reduced_model_WT_P2_Bio141_with_exchange_reactions (LewisLabUCSD/iCHO3K): TRANSPORT, MITOCHONDRIAL (part 2 of 2)
Organism: an organism or community that the file does not name
316 reactions and 81 genes.

158. citrate transport, mitochondrial
   citrate [cytosol] + phosphoenolpyruvate [mitochondrion] <=> citrate [mitochondrion] + phosphoenolpyruvate [cytosol]
   Genes: Slc25a1

159. Citrate/succinate carrier, mitochondrial
   succinate [mitochondrion] + citrate [cytosol] <=> succinate [cytosol] + citrate [mitochondrion]
   Genes: Slc25a1

160. Isocitrate/citrate carrier, mitochondrial
   citrate [cytosol] + isocitrate [mitochondrion] <=> citrate [mitochondrion] + isocitrate [cytosol]
   Genes: Slc25a1

161. Mitochondrial Carrier (MC) TCDB:2.A.29.7.2
   citrate [mitochondrion] + oxalate [cytosol] <=> citrate [cytosol] + oxalate [mitochondrion]
   Genes: Slc25a1

162. HMR 4964
   H+ [cytosol] + citrate [cytosol] + (s)-malate(2-) [mitochondrion] => H+ [mitochondrion] + citrate [mitochondrion] + (s)-malate(2-) [cytosol]
   Genes: Slc25a1

163. Malate:sulfite antiport, mitochondrial
   sulfite [mitochondrion] + (s)-malate(2-) [cytosol] <=> sulfite [cytosol] + (s)-malate(2-) [mitochondrion]
   Genes: Slc25a10

164. malate transport, mitochondrial
   phosphate [mitochondrion] + (s)-malate(2-) [cytosol] <=> phosphate [cytosol] + (s)-malate(2-) [mitochondrion]
   Genes: Slc25a10

165. Malate:thiosulfate antiport, mitochondrial
   thiosulfate [mitochondrion] + (s)-malate(2-) [cytosol] <=> (s)-malate(2-) [mitochondrion] + thiosulfate [cytosol]
   Genes: Slc25a10

166. Isocitrate/malate carrier, mitochondrial
   isocitrate [mitochondrion] + (s)-malate(2-) [cytosol] <=> isocitrate [cytosol] + (s)-malate(2-) [mitochondrion]
   Genes: Slc25a1

167. Mitochondrial Carrier (MC) TCDB:2.A.29.7.2
   succinate [cytosol] + isocitrate [mitochondrion] <=> succinate [mitochondrion] + isocitrate [cytosol]
   Genes: Slc25a1

168. Mitochondrial Carrier (MC) TCDB:2.A.29.7.2
   isocitrate [mitochondrion] + oxalate [cytosol] <=> isocitrate [cytosol] + oxalate [mitochondrion]
   Genes: Slc25a1

169. Mitochondrial Carrier (MC) TCDB:2.A.29.7.2
   H+ [cytosol] + 2-oxoglutarate [mitochondrion] + isocitrate [cytosol] => H+ [mitochondrion] + 2-oxoglutarate [cytosol] + isocitrate [mitochondrion]
   Genes: Slc25a1

170. Mitochondrial Carrier (MC) TCDB:2.A.29.2.7
   2-oxoglutarate [cytosol] + phosphate [mitochondrion] <=> 2-oxoglutarate [mitochondrion] + phosphate [cytosol]
   Genes: Slc25a10

171. Mitochondrial Carrier (MC) TCDB:2.A.29.7.2
   H+ [cytosol] + 2-oxoglutarate [mitochondrion] + citrate [cytosol] => H+ [mitochondrion] + 2-oxoglutarate [cytosol] + citrate [mitochondrion]
   Genes: Slc25a1

172. Mitochondrial Carrier (MC) TCDB:2.A.29.2.1
   2-oxoglutarate [mitochondrion] + reduced glutathione [cytosol] <=> 2-oxoglutarate [cytosol] + reduced glutathione [mitochondrion]
   Genes: Slc25a11

173. Mitochondrial Carrier (MC) TCDB:2.A.29.2.7
   reduced glutathione [cytosol] + phosphate [mitochondrion] <=> phosphate [cytosol] + reduced glutathione [mitochondrion]
   Genes: Slc25a10

174. Mitochondrial Carrier (MC) TCDB:2.A.29.7.2
   isocitrate [mitochondrion] + phosphoenolpyruvate [cytosol] <=> isocitrate [cytosol] + phosphoenolpyruvate [mitochondrion]
   Genes: Slc25a1

175. Mitochondrial Carrier (MC) TCDB:2.A.29.7.2
   H+ [cytosol] + succinate [mitochondrion] + isocitrate [cytosol] => H+ [mitochondrion] + succinate [cytosol] + isocitrate [mitochondrion]
   Genes: Slc25a1

176. Mitochondrial Carrier (MC) TCDB:2.A.29.2.2
   succinate [cytosol] + sulfite [mitochondrion] <=> succinate [mitochondrion] + sulfite [cytosol]
   Genes: Slc25a10

177. Sulfite/malonoate carrier, mitochondrial
   sulfite [mitochondrion] + malonate; propanedioate [cytosol] <=> sulfite [cytosol] + malonate; propanedioate [mitochondrion]
   Genes: Slc25a10

178. Pi/malonoate carrier, mitochondrial
   phosphate [mitochondrion] + malonate; propanedioate [cytosol] <=> phosphate [cytosol] + malonate; propanedioate [mitochondrion]
   Genes: Slc25a10

179. Sulfate/malonoate carrier, mitochondrial
   sulfate [mitochondrion] + malonate; propanedioate [cytosol] <=> sulfate [cytosol] + malonate; propanedioate [mitochondrion]
   Genes: Slc25a10

180. Mitochondrial Carrier (MC) TCDB:2.A.29.7.2
   H+ [cytosol] + succinate [mitochondrion] + citrate [cytosol] => H+ [mitochondrion] + succinate [cytosol] + citrate [mitochondrion]
   Genes: Slc25a1

181. Mitochondrial Carrier (MC) TCDB:2.A.29.7.2
   H+ [cytosol] + isocitrate [cytosol] + (s)-malate(2-) [mitochondrion] => H+ [mitochondrion] + isocitrate [mitochondrion] + (s)-malate(2-) [cytosol]
   Genes: Slc25a1

182. Mitochondrial Carrier (MC) TCDB:2.A.29.7.2
   H+ [cytosol] + isocitrate [cytosol] + oxalate [mitochondrion] => H+ [mitochondrion] + isocitrate [mitochondrion] + oxalate [cytosol]
   Genes: Slc25a1

183. Mitochondrial Carrier (MC) TCDB:2.A.29.2.7
   phosphate [mitochondrion] + oxalate [cytosol] <=> phosphate [cytosol] + oxalate [mitochondrion]
   Genes: Slc25a10

184. Mitochondrial Carrier (MC) TCDB:2.A.29.7.2
   H+ [cytosol] + citrate [cytosol] + oxalate [mitochondrion] => H+ [mitochondrion] + citrate [mitochondrion] + oxalate [cytosol]
   Genes: Slc25a1

185. Mitochondrial Carrier (MC) TCDB:2.A.29.7.2
   H+ [cytosol] + oxalate [mitochondrion] + cis-aconitate(3-); (1z)-prop-1-ene-1,2,3-tricarboxylat [cytosol] => H+ [mitochondrion] + oxalate [cytosol] + cis-aconitate(3-); (1z)-prop-1-ene-1,2,3-tricarboxylat [mitochondrion]
   Genes: Slc25a1

186. Mitochondrial Carrier (MC) TCDB:2.A.29.7.2
   H+ [cytosol] + (s)-malate(2-) [mitochondrion] + cis-aconitate(3-); (1z)-prop-1-ene-1,2,3-tricarboxylat [cytosol] => H+ [mitochondrion] + (s)-malate(2-) [cytosol] + cis-aconitate(3-); (1z)-prop-1-ene-1,2,3-tricarboxylat [mitochondrion]
   Genes: Slc25a1

187. L-glutamine transport via electroneutral transporter
   l-glutamine [cytosol] => l-glutamine [mitochondrion]

188. L-glutamate reversible transport via proton symport, mitochondrial
   H+ [cytosol] + l-glutamate(1-) [cytosol] <=> H+ [mitochondrion] + l-glutamate(1-) [mitochondrion]
   Genes: Slc25a18 or Slc25a22

189. aspartate-glutamate mitochondrial shuttle
   H+ [cytosol] + l-aspartate(1-) [mitochondrion] + l-glutamate(1-) [cytosol] <=> l-aspartate(1-) [cytosol] + H+ [mitochondrion] + l-glutamate(1-) [mitochondrion]
   Genes: Slc25a12 or Slc25a13

190. cysteinesulfinate-aspartate mitochondrial shuttle
   l-aspartate(1-) [cytosol] + 3-sulfino-l-alanine [mitochondrion] <=> l-aspartate(1-) [mitochondrion] + 3-sulfino-l-alanine [cytosol]
   Genes: Slc25a13 or Slc25a12

191. Glycine betaine transport via diffusion (mitochondria to cytosol)
   glycine betaine [mitochondrion] <=> glycine betaine [cytosol]

192. Transport of Glycolate, Mitochondrial
   glycolate c2h3o3 [mitochondrion] <=> glycolate c2h3o3 [cytosol]

193. glycerol transport
   glycerol [cytosol] <=> glycerol [mitochondrion]

194. guanosine facilated transport in mitochondria
   guanosine [cytosol] <=> guanosine [mitochondrion]
   Genes: LOC100754792

195. GTP diffusion in mitochondrion
   gtp c10h12n5o14p3 [cytosol] <=> gtp c10h12n5o14p3 [mitochondrion]
   Genes: Slc25a36

196. Hydrogen sulfide diffusion between the cytosol and mitochondria
   hydrosulfide [cytosol] => hydrosulfide [mitochondrion]

197. Transport of 7, 10, 13-Hexadecatrienoic Acid into Cytosol
   H+ [cytosol] + (z,z,z)-7,10,13-hexadecatrienoic acid [mitochondrion] => H+ [mitochondrion] + (z,z,z)-7,10,13-hexadecatrienoic acid [cytosol]
   Genes: Ucp1

198. 7Alpha-Hydroxycholest-4-En-3-One 12Alpha-Hydroxylase
   (25r)-3alpha,7alpha,12alpha-trihydroxy-5beta-cholestan-26-oyl coenzyme a [cytosol] <=> (25r)-3alpha,7alpha,12alpha-trihydroxy-5beta-cholestan-26-oyl coenzyme a [mitochondrion]
   Genes: LOC100770995

199. Cholate Coenzyme A Ligase
   cholate c [mitochondrion] => cholate c [cytosol]
   Genes: Slc27a5 or Slc27a2

200. Propanoyl Coenzyme A C-Acyltransferase
   3alpha,7alpha-dihydroxy-5beta-cholestanate [cytosol] <=> 3alpha,7alpha-dihydroxy-5beta-cholestanate [mitochondrion]
   Genes: LOC100754813 or Hadhb or Myo5b or Acaa2

201. HMR 3864
   H+ [cytosol] + l-glutamate(1-) [cytosol] + 3-sulfino-l-alanine [mitochondrion] => H+ [mitochondrion] + l-glutamate(1-) [mitochondrion] + 3-sulfino-l-alanine [cytosol]
   Genes: Slc25a13 or Slc25a12

202. HMR 4756
   protoporphyrin [cytosol] <=> protoporphyrin [mitochondrion]
   Genes: Abcb6

203. HMR_5420
   iron (fe2+) [cytosol] => iron (fe2+) [mitochondrion]
   Genes: Slc25a37 or Slc25a28

204. HMR 7757
   H+ [cytosol] + succinyl coenzyme a [cytosol] <=> H+ [mitochondrion] + succinyl-coa [mitochondrion]
   Genes: Dbi

205. HMR 7758
   H+ [cytosol] + choloyl-coa(4-) [cytosol] <=> H+ [mitochondrion] + choloyl-coa(4-) [mitochondrion]
   Genes: Dbi

206. Transport of Trans-Delta-2-Heptadecanoic Acid, Mitochondrial
   H+ [cytosol] + trans-delta-2-heptadecanoic acid [mitochondrion] => H+ [mitochondrion] + trans-delta-2-heptadecanoic acid [cytosol]
   Genes: Ucp1

207. Uncoupling protein
   H+ [mitochondrial intermembrane space] => H+ [mitochondrion]
   Genes: Slc25a14 or Ucp3 or Ucp3 or LOC100758980 or Slc25a14 or Ucp1 or Slc25a27

208. Indole 3 acetate mitochondrial transport via diffusion
   indole 3 acetate c10h8no2 [cytosol] <=> indole 3 acetate c10h8no2 [mitochondrion]

209. inosine facilated transport in mitochondria
   inosine [cytosol] <=> inosine [mitochondrion]
   Genes: LOC100754792

210. ITP diffusion in mitochondrion
   itp c10h11n4o14p3 [cytosol] <=> itp(3-) [mitochondrion]
   Genes: Slc25a36

211. L-lactate transport, mitochondrial
   H+ [cytosol] + (s)-lactate [cytosol] <=> H+ [mitochondrion] + (s)-lactate [mitochondrion]
   Genes: Slc16a1

212. transport of NAD into mitochondria
   NAD+ [cytosol] <=> NAD+ [mitochondrion]
   Genes: LOC100754521

213. sodium proton antiporter (H:NA is 1:1)
   H+ [mitochondrion] + sodium [cytosol] <=> H+ [cytosol] + sodium (1+) [mitochondrion]
   Genes: Slc9b2

214. calcium / sodium antiporter (1:3), mitochondrial
   3 sodium [cytosol] + calcium(2+) [mitochondrion] <=> calcium [cytosol] + 3 sodium (1+) [mitochondrion]
   Genes: Slc8a3 or Slc8a1 or Slc8a2

215. AMP, calcium cotransport
   amp c10h12n5o7p [cytosol] + calcium [cytosol] => amp c10h12n5o7p [mitochondrion] + calcium(2+) [mitochondrion]
   Genes: Slc25a23 or Slc25a24 or Slc25a25

216. Calcium uptake, mitochondrial
   calcium [cytosol] => calcium(2+) [mitochondrion]
   Genes: (Vdac3 or Vdac1 or Vdac2) and Mcub and Mcu and Micu1 and Micu2

217. Transport of 2-hydroxyglutarate, Mitochondrial
   sodium [cytosol] + 2-hydroxyglutarate [cytosol] <=> sodium (1+) [mitochondrion] + 2-hydroxyglutarate [mitochondrion]

218. Octanoyl-CoA transport, diffusion
   octenoyl coenzyme a [cytosol] => octanoyl-coa (n-c8:0coa) [mitochondrion]

219. phosphatidylcholine flippase
   atp c10h12n5o13p3 [cytosol] + h2o [cytosol] + phosphatidylcholine [mitochondrion] => H+ [cytosol] + phosphate [cytosol] + adp c10h12n5o10p2 [cytosol] + phosphatidylcholine [cytosol]
   Genes: (Atp8a1 or Atp8a2 or Atp8b1 or Atp8b2 or Atp8b3 or Atp8b4 or Atp9b or Atp10a or Atp10b or Atp11a or Atp11b or Atp11c) and (Tmem30a or Tmem30b)

220. Heme transport to cytosol via ABC system
   atp c10h12n5o13p3 [cytosol] + h2o [cytosol] + protoheme c34h30fen4o4 [mitochondrion] => H+ [cytosol] + phosphate [cytosol] + adp c10h12n5o10p2 [cytosol] + protoheme c34h30fen4o4 [cytosol]
   Genes: Abcb7

221. Transport of Phenylpyruvate via Proton Symport, Mitochondrial
   H+ [mitochondrion] + phenylpyruvate [mitochondrion] <=> H+ [cytosol] + phenylpyruvate [cytosol]
   Genes: Mpc1 or Mpc2

222. phosphate transporter, mitochondrial
   H+ [cytosol] + phosphate [cytosol] <=> H+ [mitochondrion] + phosphate [mitochondrion]
   Genes: Slc25a3

223. Postulated transport reaction
   9-octadecenoyl-coa; cis-9-octadecenoyl-coa [cytosol] <=> 9-octadecenoyl-coa; cis-9-octadecenoyl-coa [mitochondrion]

224. pregnenolone intracellular transport
   pregnenolone [cytosol] <=> pregnenolone [mitochondrion]

225. phosphatidylserine flippase
   atp c10h12n5o13p3 [cytosol] + h2o [cytosol] + phosphatidylserine [cytosol] => H+ [cytosol] + phosphate [cytosol] + adp c10h12n5o10p2 [cytosol] + phosphatidylserine [mitochondrion]
   Genes: Atp8a2 or Atp10a or Atp8a1

226. Sarcosine transport (mitochondrial)
   sarcosine c3h7no2 [cytosol] <=> sarcosine c3h7no2 [mitochondrion]

227. SameRxns016
   octadecenoate (n-c18:1); cis-9-octadecenoate [mitochondrion] <=> octadecenoate (n-c18:1) [extracellular space]

228. SameRxns017
   behenate, docosanoate [mitochondrion] <=> behenate, docosanoate [extracellular space]

229. SameRxns023
   hexacosanoyl-coa (n-c26:0coa) [mitochondrion] <=> hexacosanoyl coa n c260coa c47h82n7o17p3s [cytosol]

230. SameRxns024
   lignocerate; tetracosanoic acid [mitochondrion] <=> lignoceric acid [cytosol]

231. SameRxns026
   nervonyl coa; (z)-tetracos-15-enoyl coa [mitochondrion] <=> nervonyl coenzyme a [cytosol]

232. SameRxns029
   tetracosapentaenoyl coenzyme a, n-3 [mitochondrion] <=> tetracosapentaenoyl coenzyme a, n-3 [cytosol]

233. SameRxns032
   octadecanoate (n-c18:0) [mitochondrion] <=> octadecanoate (n-c18:0) [extracellular space]

234. SameRxns033
   arachidate [mitochondrion] <=> arachidic acid [extracellular space]

235. SameRxns100
   didp; 2'-deoxyinosine-5'-diphosphate(3-) [mitochondrion] <=> didp; 2'-deoxyinosine-5'-diphosphate(3-) [cytosol]

236. SameRxns101
   ditp(4-) [mitochondrion] <=> ditp(4-) [cytosol]

237. SameRxns102
   idp(3-) [mitochondrion] <=> idp c10h11n4o11p2 [cytosol]

238. SameRxns105
   IMP [mitochondrion] <=> imp c10h11n4o8p [extracellular space]

239. Thiocyanate transport via diffusion (mitochondrial)
   thiocyanate [mitochondrion] => thiocyanate [cytosol]

240. Transport of 7Z, 10Z-Hexadecadienoic Acid into Cytosol
   H+ [cytosol] + 7z,10z-hexadecadienoic acid [mitochondrion] => H+ [mitochondrion] + 7z,10z-hexadecadienoic acid [cytosol]
   Genes: Ucp1

241. 5,6,7,8-Tetrahydrofolate transport, diffusion, mitochondrial
   5,6,7,8-tetrahydrofolate [cytosol] <=> 5,6,7,8-tetrahydrofolate [mitochondrion]

242. Thiamine monophosphate transport, mitochondrial
   h2o [mitochondrion] + thiamin monophosphate [cytosol] <=> h2o [cytosol] + thiamin monophosphate [mitochondrion]

243. Thiamine diphosphate transport in via anion antiport, mitochondria
   2 h2o [mitochondrion] + thiamine diphosphate [cytosol] => 2 h2o [cytosol] + thiamine diphosphate [mitochondrion]
   Genes: Slc25a19

244. thymd transport
   thymidine c10h14n2o5 [cytosol] <=> thymidine c10h14n2o5 [mitochondrion]
   Genes: LOC100754792

245. Uridine facilitated transport in mitochondria
   uridine [cytosol] <=> uridine [mitochondrion]
   Genes: LOC100754792

246. UTP diffusion in mitochondrion
   Uridine 5'-triphosphate [cytosol] <=> Uridine 5'-triphosphate [mitochondrion]
   Genes: Slc25a36

247. transport of ubiquinone into mitochondria
   ubiquinone-10 [cytosol] <=> ubiquinone-10 [mitochondrion]

248. Postulated transport reaction
   3-phospho-d-glycerate [mitochondrion] => 3-phospho-d-glycerate [cytosol]

249. Folate facilitated diffusion, mitochondrial
   folate [cytosol] => folate [mitochondrion]
   Genes: Slc25a32

250. Facilitated diffusion
   pantetheine [mitochondrion] <=> pantetheine [cytosol]

251. Postulated transport reaction
   3alpha,7alpha,26-trihydroxy-5beta-cholestane [mitochondrion] <=> 3alpha,7alpha,26-trihydroxy-5beta-cholestane [cytosol]

252. Tyrosine Vesicular transport
   l-tyrosine [cytosol] => l-tyrosine [mitochondrion]

253. Transport reaction
   l-cysteine [cytosol] => l-cysteine [mitochondrion]

254. Transport reaction
   H+ [cytosol] + l-phenylalanine [cytosol] => H+ [mitochondrion] + l-phenylalanine [mitochondrion]

255. Postulated transport reaction
   l 2 aminoadipate 6 semialdehyde c6h11no3 [cytosol] + l 2 aminoadipate c6h10no4 [mitochondrion] <=> l 2 aminoadipate 6 semialdehyde c6h11no3 [mitochondrion] + l 2 aminoadipate c6h10no4 [cytosol]

256. Transport of trans-vaccenate, mitochondrial
   trans-vaccenate [peroxisome] <=> trans-vaccenate [mitochondrion]

257. Transport of cervonic acid, mitochondrial
   cervonic acid, c22:6 n-3 [peroxisome] <=> cervonic acid, c22:6 n-3 [mitochondrion]

258. Transport of c8:1fatty acyl-carnitine, mitochondrial
   c8:1fatty acyl-carnitine, derived from c18:4 [peroxisome] <=> c8:1fatty acyl-carnitine, derived from c18:4 [mitochondrion]

259. Transport of 5beta-cholestan-3alpha,7alpha,12alpha,24(s)-tetrol, mitochondrial
   5beta-cholestan-3alpha,7alpha,12alpha,24(s)-tetrol [cytosol] <=> 5beta-cholestan-3alpha,7alpha,12alpha,24(s)-tetrol [mitochondrion]

260. Transport of 5beta-cholestane-3alpha,7alpha,24-triol, mitochondrial
   5beta-cholestane-3alpha,7alpha,24-triol [cytosol] <=> 5beta-cholestane-3alpha,7alpha,24-triol [mitochondrion]

261. Transport of tetrahca, mitochondrial
   tetrahca [cytosol] <=> tetrahca [mitochondrion]

262. Transport of 3,7,24thca, mitochondrial
   3,7,24thca [cytosol] <=> 3,7,24thca [mitochondrion]

263. HMR 8505
   (s)-lactaldehyde [cytosol] <=> (s)-lactaldehyde [mitochondrion]

264. HMR 8510
   (r)-s-lactoylglutathionate(1-) [cytosol] <=> (r)-s-lactoylglutathionate(1-) [mitochondrion]

265. HMR_8562
   indole 3 acetaldehyde c10h9no [cytosol] <=> indole 3 acetaldehyde c10h9no [mitochondrion]

266. Transport of Phosphatidyl Glycerol Phosphate, Mitochondrial
   phosphatidyl glycerol phosphate [mitochondrion] <=> phosphatidyl glycerol phosphate [cytosol]

267. Transport of Phosphatidylglycerol, Endoplasmatic Reticulum
   phosphatidylglycerol(1-) [mitochondrion] <=> phosphatidylglycerol(1-) [cytosol]

268. HMR 0587
   cardiolipin [cytosol] <=> cardiolipin [mitochondrion]

269. dADP transport via dCDP antiport
   dadp c10h12n5o9p2 [cytosol] + dcdp c9h12n3o10p2 [mitochondrion] <=> dadp c10h12n5o9p2 [mitochondrion] + dcdp c9h12n3o10p2 [cytosol]
   Genes: Slc25a19

270. dADP transport via dGDP antiport
   dadp c10h12n5o9p2 [cytosol] + dgdp c10h12n5o10p2 [mitochondrion] <=> dgdp c10h12n5o10p2 [cytosol] + dadp c10h12n5o9p2 [mitochondrion]
   Genes: Slc25a19

271. dUTP transport via dADP antiport
   dadp c10h12n5o9p2 [mitochondrion] + dutp c9h11n2o14p3 [cytosol] => dadp c10h12n5o9p2 [cytosol] + dutp c9h11n2o14p3 [mitochondrion]
   Genes: Slc25a19

272. dADP transport via ADP antiport
   adp c10h12n5o10p2 [mitochondrion] + dadp c10h12n5o9p2 [cytosol] => adp c10h12n5o10p2 [cytosol] + dadp c10h12n5o9p2 [mitochondrion]
   Genes: Slc25a19

273. dTTP transport via dADP antiport
   dadp c10h12n5o9p2 [mitochondrion] + dttp c10h13n2o14p3 [cytosol] => dadp c10h12n5o9p2 [cytosol] + dttp c10h13n2o14p3 [mitochondrion]
   Genes: Slc25a19

274. dADP transport via ATP antiport
   atp c10h12n5o13p3 [mitochondrion] + dadp c10h12n5o9p2 [cytosol] => atp c10h12n5o13p3 [cytosol] + dadp c10h12n5o9p2 [mitochondrion]
   Genes: Slc25a19

275. dCTP transport via dADP antiport
   dctp c9h12n3o13p3 [cytosol] + dadp c10h12n5o9p2 [mitochondrion] => dadp c10h12n5o9p2 [cytosol] + dctp c9h12n3o13p3 [mitochondrion]
   Genes: Slc25a19

276. dADP transport via dUDP antiport
   dadp c10h12n5o9p2 [cytosol] + dudp c9h11n2o11p2 [mitochondrion] <=> dadp c10h12n5o9p2 [mitochondrion] + dudp c9h11n2o11p2 [cytosol]
   Genes: Slc25a19

277. dGTP transport via dADP antiport
   dgtp c10h12n5o13p3 [cytosol] + dadp c10h12n5o9p2 [mitochondrion] => dadp c10h12n5o9p2 [cytosol] + dgtp c10h12n5o13p3 [mitochondrion]
   Genes: Slc25a19

278. dADP transport via dTDP antiport
   dadp c10h12n5o9p2 [cytosol] + dtdp c10h13n2o11p2 [mitochondrion] <=> dadp c10h12n5o9p2 [mitochondrion] + dtdp c10h13n2o11p2 [cytosol]
   Genes: Slc25a19

279. dATP transport via dADP antiport
   datp c10h12n5o12p3 [cytosol] + dadp c10h12n5o9p2 [mitochondrion] => dadp c10h12n5o9p2 [cytosol] + datp c10h12n5o12p3 [mitochondrion]
   Genes: Slc25a19

280. dUDP transport via dTDP antiport
   dtdp c10h13n2o11p2 [mitochondrion] + dudp c9h11n2o11p2 [cytosol] <=> dtdp c10h13n2o11p2 [cytosol] + dudp c9h11n2o11p2 [mitochondrion]
   Genes: Slc25a19

281. dTDP transport via ATP antiport
   atp c10h12n5o13p3 [mitochondrion] + dtdp c10h13n2o11p2 [cytosol] => atp c10h12n5o13p3 [cytosol] + dtdp c10h13n2o11p2 [mitochondrion]
   Genes: Slc25a19

282. dTDP transport via dGTP antiport
   dgdp c10h12n5o10p2 [mitochondrion] + dtdp c10h13n2o11p2 [cytosol] <=> dgdp c10h12n5o10p2 [cytosol] + dtdp c10h13n2o11p2 [mitochondrion]
   Genes: Slc25a19

283. dUDP transport via dGDP antiport
   dgdp c10h12n5o10p2 [mitochondrion] + dudp c9h11n2o11p2 [cytosol] <=> dgdp c10h12n5o10p2 [cytosol] + dudp c9h11n2o11p2 [mitochondrion]
   Genes: Slc25a19

284. dCDP transport via dGDP antiport
   dcdp c9h12n3o10p2 [cytosol] + dgdp c10h12n5o10p2 [mitochondrion] <=> dgdp c10h12n5o10p2 [cytosol] + dcdp c9h12n3o10p2 [mitochondrion]
   Genes: Slc25a19

285. dUDP transport via dCDP antiport
   dcdp c9h12n3o10p2 [mitochondrion] + dudp c9h11n2o11p2 [cytosol] <=> dcdp c9h12n3o10p2 [cytosol] + dudp c9h11n2o11p2 [mitochondrion]
   Genes: Slc25a19

286. dTDP transport via dCDP antiport
   dcdp c9h12n3o10p2 [mitochondrion] + dtdp c10h13n2o11p2 [cytosol] <=> dcdp c9h12n3o10p2 [cytosol] + dtdp c10h13n2o11p2 [mitochondrion]
   Genes: Slc25a19

287. dCDP transport via ADP antiport
   adp c10h12n5o10p2 [mitochondrion] + dcdp c9h12n3o10p2 [cytosol] => adp c10h12n5o10p2 [cytosol] + dcdp c9h12n3o10p2 [mitochondrion]
   Genes: Slc25a19

288. dATP transport via dCDP antiport
   datp c10h12n5o12p3 [cytosol] + dcdp c9h12n3o10p2 [mitochondrion] => datp c10h12n5o12p3 [mitochondrion] + dcdp c9h12n3o10p2 [cytosol]
   Genes: Slc25a19

289. dCDP transport via ATP antiport
   atp c10h12n5o13p3 [mitochondrion] + dcdp c9h12n3o10p2 [cytosol] => atp c10h12n5o13p3 [cytosol] + dcdp c9h12n3o10p2 [mitochondrion]
   Genes: Slc25a19

290. dUTP transport via dCDP antiport
   dcdp c9h12n3o10p2 [mitochondrion] + dutp c9h11n2o14p3 [cytosol] => dcdp c9h12n3o10p2 [cytosol] + dutp c9h11n2o14p3 [mitochondrion]
   Genes: Slc25a19

291. dTTP transport via dCDP antiport
   dcdp c9h12n3o10p2 [mitochondrion] + dttp c10h13n2o14p3 [cytosol] => dcdp c9h12n3o10p2 [cytosol] + dttp c10h13n2o14p3 [mitochondrion]
   Genes: Slc25a19

292. dCTP transport via dCDP antiport
   dctp c9h12n3o13p3 [cytosol] + dcdp c9h12n3o10p2 [mitochondrion] => dctp c9h12n3o13p3 [mitochondrion] + dcdp c9h12n3o10p2 [cytosol]
   Genes: Slc25a19

293. dGTP transport via dCDP antiport
   dgtp c10h12n5o13p3 [cytosol] + dcdp c9h12n3o10p2 [mitochondrion] => dgtp c10h12n5o13p3 [mitochondrion] + dcdp c9h12n3o10p2 [cytosol]
   Genes: Slc25a19

294. dUTP transport via dTDP antiport
   dtdp c10h13n2o11p2 [mitochondrion] + dutp c9h11n2o14p3 [cytosol] => dtdp c10h13n2o11p2 [cytosol] + dutp c9h11n2o14p3 [mitochondrion]
   Genes: Slc25a19

295. dTDP transport via ADP antiport
   adp c10h12n5o10p2 [mitochondrion] + dtdp c10h13n2o11p2 [cytosol] => adp c10h12n5o10p2 [cytosol] + dtdp c10h13n2o11p2 [mitochondrion]
   Genes: Slc25a19

296. dTTP transport via dTDP antiport
   dtdp c10h13n2o11p2 [mitochondrion] + dttp c10h13n2o14p3 [cytosol] => dtdp c10h13n2o11p2 [cytosol] + dttp c10h13n2o14p3 [mitochondrion]
   Genes: Slc25a19

297. dATP transport via dTDP antiport
   datp c10h12n5o12p3 [cytosol] + dtdp c10h13n2o11p2 [mitochondrion] => datp c10h12n5o12p3 [mitochondrion] + dtdp c10h13n2o11p2 [cytosol]
   Genes: Slc25a19

298. dGTP transport via dTDP antiport
   dgtp c10h12n5o13p3 [cytosol] + dtdp c10h13n2o11p2 [mitochondrion] => dgtp c10h12n5o13p3 [mitochondrion] + dtdp c10h13n2o11p2 [cytosol]
   Genes: Slc25a19

299. dUTP transport via dUDP antiport
   dudp c9h11n2o11p2 [mitochondrion] + dutp c9h11n2o14p3 [cytosol] => dudp c9h11n2o11p2 [cytosol] + dutp c9h11n2o14p3 [mitochondrion]
   Genes: Slc25a19

300. dUDP transport via ADP antiport
   adp c10h12n5o10p2 [mitochondrion] + dudp c9h11n2o11p2 [cytosol] => adp c10h12n5o10p2 [cytosol] + dudp c9h11n2o11p2 [mitochondrion]
   Genes: Slc25a19

301. dTTP transport via dUDP antiport
   dudp c9h11n2o11p2 [mitochondrion] + dttp c10h13n2o14p3 [cytosol] => dudp c9h11n2o11p2 [cytosol] + dttp c10h13n2o14p3 [mitochondrion]
   Genes: Slc25a19

302. dUDP transport via ATP antiport
   atp c10h12n5o13p3 [mitochondrion] + dudp c9h11n2o11p2 [cytosol] => atp c10h12n5o13p3 [cytosol] + dudp c9h11n2o11p2 [mitochondrion]
   Genes: Slc25a19

303. dATP transport via dUDP antiport
   datp c10h12n5o12p3 [cytosol] + dudp c9h11n2o11p2 [mitochondrion] => datp c10h12n5o12p3 [mitochondrion] + dudp c9h11n2o11p2 [cytosol]
   Genes: Slc25a19

304. dCTP transport via dUDP antiport
   dctp c9h12n3o13p3 [cytosol] + dudp c9h11n2o11p2 [mitochondrion] => dctp c9h12n3o13p3 [mitochondrion] + dudp c9h11n2o11p2 [cytosol]
   Genes: Slc25a19

305. dGTP transport via dUDP antiport
   dgtp c10h12n5o13p3 [cytosol] + dudp c9h11n2o11p2 [mitochondrion] => dgtp c10h12n5o13p3 [mitochondrion] + dudp c9h11n2o11p2 [cytosol]
   Genes: Slc25a19

306. dGDP transport via ATP antiport
   atp c10h12n5o13p3 [mitochondrion] + dgdp c10h12n5o10p2 [cytosol] => atp c10h12n5o13p3 [cytosol] + dgdp c10h12n5o10p2 [mitochondrion]
   Genes: Slc25a19

307. dUTP transport via dGDP antiport
   dgdp c10h12n5o10p2 [mitochondrion] + dutp c9h11n2o14p3 [cytosol] => dgdp c10h12n5o10p2 [cytosol] + dutp c9h11n2o14p3 [mitochondrion]
   Genes: Slc25a19

308. Mitochondrial Carrier (MC) TCDB:2.A.29.16.1
   adp c10h12n5o10p2 [mitochondrion] + dgdp c10h12n5o10p2 [cytosol] => adp c10h12n5o10p2 [cytosol] + dgdp c10h12n5o10p2 [mitochondrion]
   Genes: Slc25a19

309. dTTP transport via dGDP antiport
   dgdp c10h12n5o10p2 [mitochondrion] + dttp c10h13n2o14p3 [cytosol] => dgdp c10h12n5o10p2 [cytosol] + dttp c10h13n2o14p3 [mitochondrion]
   Genes: Slc25a19

310. dCTP transport via dGDP antiport
   dctp c9h12n3o13p3 [cytosol] + dgdp c10h12n5o10p2 [mitochondrion] => dgdp c10h12n5o10p2 [cytosol] + dctp c9h12n3o13p3 [mitochondrion]
   Genes: Slc25a19

311. dGTP transport via dGDP antiport
   dgtp c10h12n5o13p3 [cytosol] + dgdp c10h12n5o10p2 [mitochondrion] => dgdp c10h12n5o10p2 [cytosol] + dgtp c10h12n5o13p3 [mitochondrion]
   Genes: Slc25a19

312. dATP transport via dGDP antiport
   datp c10h12n5o12p3 [cytosol] + dgdp c10h12n5o10p2 [mitochondrion] => dgdp c10h12n5o10p2 [cytosol] + datp c10h12n5o12p3 [mitochondrion]
   Genes: Slc25a19

313. HMR_2116
   H+ [cytosol] + calciol; (+)-vitamin d3 [cytosol] <=> H+ [mitochondrion] + calciol; (+)-vitamin d3 [mitochondrion]
   Genes: Fosl1

314. Vitamin D3 transport from mitochondria
   calciol; (+)-vitamin d3 [mitochondrion] <=> calciol; (+)-vitamin d3 [cytosol]
   Genes: Fosl1

315. TCDB:2.A.1.13.5 TCDB:2.A.1.13.1
   H+ [cytosol] + 2-oxobutanoate [cytosol] => H+ [mitochondrion] + 2-oxobutanoate [mitochondrion]
   Genes: Slc16a7 or Slc16a1

316. TCDB:2.A.1.13.5 TCDB:2.A.1.13.1
   H+ [cytosol] + 2-oxobutanoate [mitochondrion] => H+ [mitochondrion] + 2-oxobutanoate [cytosol]
   Genes: Slc16a7 or Slc16a1